Cardiolipin Biosynthesis CL(22:6(4Z,7Z,10Z,13Z,16Z,19Z)/20:3(11Z,14Z,17Z)/20:2(11Z,14Z)/14:0) (SMP0335131)

Organism: Mus musculus
Category: Metabolite Pathway / Metabolic

Summary:
Cardiolipin (CL) is an important component of the inner mitochondrial membrane where it constitutes about 20% of the total lipid composition. It is essential for the optimal function of numerous enzymes that are involved in mitochondrial energy metabolism (Wikipedia). Cardiolipin biosynthesis occurs mainly in the mitochondria, but there also exists an alternative synthesis route for CDP-diacylglycerol that takes place in the endoplasmic reticulum. This second route may supplement this pathway. All membrane-localized enzymes are coloured dark green in the image. First, dihydroxyacetone phosphate (or glycerone phosphate) from glycolysis is used by the cytosolic enzyme glycerol-3-phosphate dehydrogenase [NAD(+)] to synthesize sn-glycerol 3-phosphate. Second, the mitochondrial outer membrane enzyme glycerol-3-phosphate acyltransferase esterifies an acyl-group to the sn-1 position of sn-glycerol 3-phosphate to form 1-acyl-sn-glycerol 3-phosphate (lysophosphatidic acid or LPA). Third, the enzyme 1-acyl-sn-glycerol-3-phosphate acyltransferase converts LPA into phosphatidic acid (PA or 1,2-diacyl-sn-glycerol 3-phosphate) by esterifying an acyl-group to the sn-2 position of the glycerol backbone. PA is then transferred to the inner mitochondrial membrane to continue cardiolipin synthesis. Fourth, magnesium-dependent phosphatidate cytidylyltransferase catalyzes the conversion of PA into CDP-diacylglycerol. Fifth, CDP-diacylglycerol--glycerol-3-phosphate 3-phosphatidyltransferase synthesizes phosphatidylglycerophosphate (PGP). Sixth, phosphatidylglycerophosphatase and protein-tyrosine phosphatase dephosphorylates PGP to form phosphatidylglycerol (PG). Last, cardiolipin synthase catalyzes the synthesis of cardiolipin by transferring a phosphatidyl group from a second CDP-diacylglycerol to PG. It requires a divalent metal cation cofactor.

Reactions among these elements:
1. Dihydroxyacetone phosphate + NADH => Glycerol 3-phosphate + NAD; catalyst: Glycerol-3-phosphate dehydrogenase [NAD(+)], cytoplasmic (Gpd1)
2. Docosahexaenoyl-CoA + Glycerol 3-phosphate => Coenzyme A + LysoPA(22:6(4Z,7Z,10Z,13Z,16Z,19Z)/0:0); catalyst: Glycerol-3-phosphate acyltransferase (Gpam)

Proteins:
Glycerol-3-phosphate dehydrogenase [NAD(+)], cytoplasmic (Gpd1, P13707); Glycerol-3-phosphate dehydrogenase [NAD(+)], cytoplasmic (Gpd1, Q5DTS5); 1-Acyl-sn-glycerol-3-phosphate acyltransferase epsilon (Agpat5, Q9D1E8); 1-acyl-sn-glycerol-3-phosphate acyltransferase epsilon (Agpat5, Q8CGN6); Phosphatidate cytidylyltransferase 2 (Cds2, Q99L43); Phosphatidate cytidylyltransferase 2 (Cds2, Q6NSU1); CDP-diacylglycerol--glycerol-3-phosphate 3-phosphatidyltransferase, mitochondrial (Pgs1, Q8BHF7); CDP-diacylglycerol--glycerol-3-phosphate 3-phosphatidyltransferase, mitochondrial (Pgs1, Q8R4R7); Phosphatidylglycerophosphatase and protein-tyrosine phosphatase 1 (Ptpmt1, Q66GT5); Phosphatidylglycerophosphatase and protein-tyrosine phosphatase 1 (Ptpmt1, Q9D622); Glycerol-3-phosphate acyltransferase; Cardiolipin synthase

Genes in the diagram:
Gpam, Crls1

Metabolites:
Coenzyme A; Cytidine monophosphate; Cytidine triphosphate; Dihydroxyacetone phosphate; Docosahexaenoyl-CoA; Eicosatrienoyl-CoA; Glycerol 3-phosphate; Hydrogen Ion; LysoPA(22:6(4Z,7Z,10Z,13Z,16Z,19Z)/0:0); NAD; NADH; PG(16:0/16:0); Phosphate; Pyrophosphate; Water

References:
PMID 3027100, PMID 3755721, PMID 3015943, PMID 1721057, PMID 16682971, PMID 16141072